Amino sugar and nucleotide sugar metabolism in Nocardia brasiliensis ATCC 700358
Subsystem of Path2Models BMID000000142082, a genome-scale metabolic model of Nocardia brasiliensis ATCC 700358. It holds 30 reactions and 36 genes.
The model assigns no subsystems; reactions are grouped by the KEGG pathway of their KEGG reaction, so a group may be only a fragment of its pathway. Arrows are two-way because the pipeline did not curate directions.

1. UDP-glucose 4-epimerase, EC 5.1.3.2
   UDP-D-glucose(2-) <-> UDP-alpha-D-galactose  (intracellular)
   Genes: O3I_029670 or O3I_031470 or O3I_038870 or O3I_041325

2. ATP:D-galactose 1-phosphotransferase, EC 2.7.1.6
   H(+) + alpha-D-galactose 1-phosphate(2-) + ADP <-> ATP + D-galactopyranose  (intracellular)
   Genes: O3I_034290

3. N-Acetyl-D-glucosamine-6-phosphate amidohydrolase, EC 3.5.1.25
   H2O + N-acetyl-D-glucosamine 6-phosphate <-> acetate + 2-ammonio-2-deoxy-D-glucopyranose 6-phosphate(1-)  (intracellular)
   Genes: O3I_039375

4. L-glutamine:D-fructose-6-phosphate isomerase (deaminating), EC 2.6.1.16
   L-glutamine zwitterion + beta-D-fructofuranose 6-phosphate(2-) <-> 2-ammonio-2-deoxy-D-glucopyranose 6-phosphate(1-) + L-glutamate  (intracellular)
   Genes: O3I_004965 or O3I_018765 or O3I_033860

5. D-Glucosamine 1-phosphate 1,6-phosphomutase, EC 5.4.2.10, 5.4.2.2
   alpha-D-glucosamine 1-phosphate(1-) <-> 2-ammonio-2-deoxy-D-glucopyranose 6-phosphate(1-)  (intracellular)
   Genes: O3I_004925

6. D-glucosamine-6-phosphate aminohydrolase (ketol isomerizing), EC 3.5.99.6
   H2O + 2-ammonio-2-deoxy-D-glucopyranose 6-phosphate(1-) <-> NH4(+) + beta-D-fructofuranose 6-phosphate(2-)  (intracellular)
   Genes: O3I_033860 or O3I_004965 or O3I_018765

7. alpha-D-Glucose 6-phosphate ketol-isomerase, EC 5.3.1.9
   beta-D-fructofuranose 6-phosphate(2-) <-> alpha-D-glucose 6-phosphate(2-)  (intracellular)
   Genes: O3I_037720

8. alpha-D-Glucose 1-phosphate 1,6-phosphomutase, EC 5.4.2.10, 5.4.2.2, 5.4.2.5, 5.4.2.6, 5.4.2.8
   alpha-D-glucose 6-phosphate(2-) <-> alpha-D-glucose 1-phosphate(2-)  (intracellular)
   Genes: O3I_033825

9. UTP:alpha-D-glucose-1-phosphate uridylyltransferase, EC 2.7.7.9
   H(+) + diphosphate(3-) + UDP-D-glucose(2-) <-> H(+) + UTP (3-) + alpha-D-glucose 1-phosphate(2-)  (intracellular)
   Genes: O3I_011795 or O3I_037460

10. CTP:alpha-D-glucose-1-phosphate cytidylyltransferase, EC 2.7.7.33
   H(+) + diphosphate(3-) + CDP-D-glucose(2-) <-> H(+) + CTP(3-) + alpha-D-glucose 1-phosphate(2-)  (intracellular)
   Genes: O3I_014945 or O3I_017775

11. ATP:alpha-D-glucose-1-phosphate adenylyltransferase, EC 2.7.7.27
   H(+) + ATP + alpha-D-glucose 1-phosphate(2-) <-> diphosphate(3-) + ADP-D-glucose  (intracellular)
   Genes: O3I_035750

12. GTP:alpha-D-mannose-1-phosphate guanylyltransferase, EC 2.7.7.13
   H(+) + GTP + alpha-D-mannose 1-phosphate(2-) <-> diphosphate(3-) + GDP-alpha-D-mannose  (intracellular)
   Genes: O3I_035260

13. GDP:D-mannose-1-phosphate guanylyltransferase, EC 2.7.7.22
   H(+) + GDP-alpha-D-mannose + phosphate <-> H(+) + GDP(2-) + alpha-D-mannose 1-phosphate(2-)  (intracellular)
   Genes: O3I_035260

14. UTP:N-acetyl-alpha-D-glucosamine-1-phosphate uridylyltransferase, EC 2.7.7.23
   H(+) + diphosphate(3-) + UDP-N-acetyl-alpha-D-glucosamine(2-) <-> H(+) + UTP (3-) + N-acetyl-alpha-D-glucosamine 1-phosphate(2-)  (intracellular)
   Genes: O3I_036965

15. Acetyl-CoA:D-glucosamine-1-phosphate N-acetyltransferase, EC 2.3.1.157
   H(+) + CoA + N-acetyl-alpha-D-glucosamine 1-phosphate(2-) <-> acetyl-CoA(4-) + alpha-D-glucosamine 1-phosphate(1-)  (intracellular)
   Genes: O3I_036965

16. acetyl-CoA:D-glucosamine-6-phosphate N-acetyltransferase, EC 2.3.1.4
   H(+) + CoA + N-acetyl-D-glucosamine 6-phosphate <-> acetyl-CoA(4-) + 2-ammonio-2-deoxy-D-glucopyranose 6-phosphate(1-)  (intracellular)
   Genes: O3I_039375

17. ATP:alpha-D-glucose 6-phosphotransferase, EC 2.7.1.1, 2.7.1.2
   H(+) + alpha-D-glucose 6-phosphate(2-) + ADP <-> ATP + alpha-D-glucose  (intracellular)
   Genes: O3I_011425 or O3I_038955 or O3I_039370 or O3I_029480

18. Polyphosphate:D-glucose 6-phosphotransferase, EC 2.7.1.63
   an oligophosphate + alpha-D-glucose <-> an oligophosphate + alpha-D-glucose 6-phosphate(2-)  (intracellular)
   Genes: O3I_029480 or O3I_011425 or O3I_038955 or O3I_039370

19. D-mannose-6-phosphate aldose-ketose-isomerase, EC 5.3.1.8
   beta-D-fructofuranose 6-phosphate(2-) <-> D-mannopyranose 6-phosphate(2-)  (intracellular)
   Genes: O3I_035190

20. UDP-4-deoxy-4-formamido-L-arabinose:undecaprenyl-phosphate 4-deoxy-4-formamido-L-arabinosyltransferase, EC 2.4.2.-, 2.7.8.30, 2.7.8.-
   UDP-4-deoxy-4-formamido-beta-L-arabinose + ditrans,octacis-undecaprenyl phosphate <-> 4-deoxy-4-formamido-alpha-L-arabinopyranosyl di-trans,octa-cis-undecaprenyl phosphate + UDP  (intracellular)
   Genes: O3I_013655

21. Phosphoenolpyruvate:UDP-N-acetyl-D-glucosamine 1-carboxyvinyl-transferase, EC 2.5.1.7
   UDP-N-acetyl-alpha-D-glucosamine(2-) + phosphoenolpyruvate <-> UDP-N-acetyl-3-O-(1-carboxylatovinyl)-alpha-D-glucosamine + phosphate  (intracellular)
   Genes: O3I_006290

22. UDP-N-acetylmuramate:NADP+ oxidoreductase, EC 1.1.1.158
   H(+) + NADH(2-) + UDP-N-acetyl-3-O-(1-carboxylatovinyl)-alpha-D-glucosamine <-> UDP-N-acetyl-alpha-D-muramate + NAD(+)  (intracellular)
   Genes: O3I_038990

23. UDP-glucose:NAD+ 6-oxidoreductase, EC 1.1.1.22
   H2O + UDP-D-glucose(2-) + 2 NAD(+) <-> 3 H(+) + 2 NADH(2-) + UDP-alpha-D-glucuronate(3-)  (intracellular)
   Genes: O3I_015705 or O3I_040395

24. CDP-4-dehydro-3,6-dideoxy-D-glucose:NAD+ 3-oxydoreductase, EC 1.17.1.1
   H(+) + NADH(2-) + CDP-4-dehydro-6-deoxy-D-glucose(2-) <-> CDP-4-dehydro-3,6-dideoxy-D-glucose(2-) + H2O + NAD(+)  (intracellular)
   Genes: O3I_015225

25. CDP-4-dehydro-3,6-dideoxy-D-glucose:NADP+ 3-oxydoreductase, EC 1.17.1.1
   H(+) + CDP-4-dehydro-6-deoxy-D-glucose(2-) + NADPH <-> CDP-4-dehydro-3,6-dideoxy-D-glucose(2-) + H2O + NADP(+)  (intracellular)
   Genes: O3I_015225

26. UDP-N-acetylmuramate:NADP+ oxidoreductase, EC 1.1.1.158
   H(+) + UDP-N-acetyl-3-O-(1-carboxylatovinyl)-alpha-D-glucosamine + NADPH <-> NADP(+) + UDP-N-acetyl-alpha-D-muramate  (intracellular)
   Genes: O3I_038990

27. N-acetylmuramate 6-phosphate hydro-lyase (N-acetyl-D-glucosamine 6-phosphate forming), EC 4.2.1.126
   (R)-lactate + N-acetyl-D-glucosamine 6-phosphate <-> N-acetyl-beta-muramate 6-phosphate + H2O  (intracellular)
   Genes: O3I_032760

28. chitobiose N-acetylglucosaminohydrolase, EC 3.2.1.52
   N,N'-diacetylchitobiose + H2O <-> 2 N-acetyl-D-glucosamine  (intracellular)
   Genes: O3I_007325 or O3I_025495 or O3I_037630 or O3I_040685

29. D-Mannitol:NAD+ 2-oxidoreductase, EC 3.2.1.14
   H2O + chitin <-> N-acetyl-D-glucosamine + chitin  (intracellular)
   Genes: O3I_029865

30. [1,4-(N-Acetyl-beta-D-glucosaminyl)]n glycanohydrolase, EC 3.2.1.14
   H2O + chitin <-> N-acetyl-D-glucosaminide + chitin  (intracellular)
   Genes: O3I_029865

Genes: O3I_037720, O3I_033825, O3I_011425, O3I_038955, O3I_039370, O3I_029480, O3I_011795, O3I_037460, O3I_015705, O3I_040395, O3I_035190, O3I_035260, O3I_029670, O3I_031470, O3I_038870, O3I_041325, O3I_034290, O3I_004965, O3I_018765, O3I_033860, O3I_014945, O3I_017775, O3I_035750, O3I_036965, O3I_039375, O3I_004925, O3I_013655, O3I_006290, O3I_038990, O3I_032760, O3I_007325, O3I_025495, O3I_037630, O3I_040685, O3I_029865, O3I_015225